KBase model GCF_000215745.1: Glycerolipid metabolism
Organism: Klebsiella aerogenes KCTC 2190
5 reactions and 17 genes.
The model file names no subsystems; reactions are grouped by the subsystem or pathway that their identifiers have in BiGG, VMH, KEGG or MetaCyc, so a group may be only a fragment of its pathway.

1. glycerol:NAD+ 2-oxidoreductase (rxn00762_c0), EC 1.1.1.6
   NAD + Glycerol ⇌ NADH + H+ + Glycerone  (cytosol)
   Genes: EAE_07615 and EAE_03845

2. ATP:glycerone phosphotransferase (rxn00744_c0), EC 2.7.1.29
   ATP + Glycerone ⇌ ADP + H+ + Glycerone-phosphate  (cytosol)
   Genes: EAE_03865

3. ATP:glycerol 3-phosphotransferase (rxn00615_c0), EC 2.7.1.30
   ATP + Glycerol ⇌ ADP + H+ + Glycerol-3-phosphate  (cytosol)
   Genes: EAE_06510

4. Glycerol:NAD+ oxidoreductase (rxn00763_c0), EC 1.1.1.-, 1.1.1.1, 1.1.1.21
   NAD + Glycerol ⇌ NADH + H+ + D-Glyceraldehyde  (cytosol)
   Genes: EAE_19760 and EAE_06170 and EAE_16895 and EAE_09865 and EAE_05840 and EAE_06675 and EAE_18595

5. D-Glyceraldehyde:NAD+ oxidoreductase (rxn01286_c0), EC 1.2.1.3
   H2O + NAD + D-Glyceraldehyde → NADH + 2 H+ + Glycerate  (cytosol)
   Genes: EAE_01340 and EAE_13415 and EAE_02995 and EAE_03385 and EAE_03405 and EAE_17425

Genes: EAE_07615, EAE_03845, EAE_06510, EAE_19760, EAE_06170, EAE_16895, EAE_09865, EAE_05840, EAE_06675, EAE_18595, EAE_03865, EAE_01340, EAE_13415, EAE_02995, EAE_03385, EAE_03405, EAE_17425